1263761.3 (emmamglass/PATHGENN): Reactions with no subsystem
Organism: Mycoplasmoides pneumoniae 39443
64 reactions and 20 genes.
Identifiers like mpm:MPNA0620 are KEGG genes, often of other species, which seem to stand in for this genome's matching genes.

reaction | equation | compartment | EC | gene rule | PMID
rxn01684_c: Purine-Nucleoside:Phosphate Ribosyltransferase | Purine + Ribose 1-phosphate -> Phosphate + Nebularine | cytosol | 2.4.2.1 | mpm:MPNA0620 | -
rxn32605_c: dTDPglucose 4-epimerase | dTDPglucose <-> dTDP-galactose | cytosol | 5.1.3.2 | mpn:MPN257 | -
rxn34789_c: glutathione-disulfide reductase | NADH + H+ + Oxidized glutathione <-> NAD + 2 GSH | cytosol | 1.8.1.7 | cat:CA2559_02575 | -
rxn21936_c: Os03g0599800 protein | UDP-L-arabinofuranose <-> UDP-L-arabinose | cytosol | 5.4.99.30 | mpm:MPNA2780 | -
rxn06522_c: Monocarboxylic acid amide amidohydrolase | Monocarboxylic acid amide + H2O <-> Carboxylic acid + NH3 | cytosol | 3.5.1.4 | lagg:B0E33_10030 | -
rxn06741_c: Udp-N-Acetyl-D-Galactosamine:D-Glucuronyl-N-Acetyl-1,3-Beta-D-Galactosaminylproteoglycan Beta-1,4-N-Acetylgalactosaminyltransferase | D-Glucuronyl-N-acetyl-1,3-beta-D-galactosaminylproteoglycan + UDP-N-acetyl-D-galactosamine <-> N-Acetyl-beta-D-galactosaminyl-1,4-beta-D-glucuronyl-N-acetyl-1,3- beta-D-galactosaminylproteoglycan + UDP | cytosol | 2.4.1.175 | pmu:PM0775 | -
rxn07241_c: Alpha-D-Glucuronate:N-Acetyl-Beta-D-Galactosaminyl-(1->4)-Beta-D-Glucuronosyl-Proteoglycan 3-Beta-Glucuronosyltransferase | N-Acetyl-beta-D-galactosaminyl-(1->4)-beta-D- glucuronosylproteoglycan + UDPglucuronate <-> beta-D-Glucuronosyl-(1->3)-N-acetyl-beta-D-galactosaminyl-(1->4)- beta-D-glucuronosylproteoglycan + UDP | cytosol | 2.4.1.226 | pmu:PM0775 | -
rxn03264_c: Atp:L-Selenomethione S-Adenosyltransferase | Selenomethionine + H2O + ATP <-> Se-Adenosylselenomethionine + Phosphate + PPi + H+ | cytosol | 2.5.1.6 | mpn:MPN060 | -
rxn06429_c: NADH:(quinone-acceptor) oxidoreductase | Vitamin K + NADH + H+ <-> Reduced Vitamin K + NAD | cytosol | 1.6.5.2 | smd:Smed_3499 | -
rxn32810_c: 3'(2'),5'-BISPHOSPHATE-NUCLEOTIDASE-RXN | H2O + Adenosine 3-5-bisphosphate -> Phosphate + AMP | cytosol | 3.1.3.7 | dat:HRM2_10850 or mpn:MPN140 or mpn:MPN549 | -
rxn03372_c: ATP:adenylylsulfate 3'-phosphotransferase | Adenylylselenate + ATP <-> 3'-Phosphoadenylylselenate + ADP + H+ | cytosol | 2.7.1.25 | alus:STSP2_01044 or ppse:BN5_3491 or noa:BKM31_10935 or bsym:CIT39_26695 | -
rxn14132_c: [enzyme]-S-sulfanylcysteine:tRNA-uridine sulfurtransferase(ATP-hydrolysing) | tRNA uridine + C15812 + ATP <-> tRNA containing s2U + C15811 + PPi + AMP | cytosol | 2.8.1.4 | mpn:MPN422 | -
rxn38078_c: Dihydrolipoamide Dehydrogenase | NAD + Dihydrolipoamide <-> NADH + H+ + Lipoamide | cytosol | 1.8.1.4 | mpj:MPNE_0452 | -
rxn38276_c: PYRUVATEDECARB-RXN | Lipoamide + Pyruvate + H+ -> S-Acetyldihydrolipoamide + CO2 | cytosol | 1.2.4.1 | mpn:MPN392 or mpn:MPN393 | -
rxn12854_c: 5',5'''-P-1,P-4-tetraphosphate phosphorylase | ADP + GTP + H+ <-> H2O + Phosphate + AppppA | cytosol | - | - | -
dna_rxn: DNA replication | dATP + 0.5 dCTP + TTP + 0.5 dGTP + 4 ATP + H2O -> DNA replication + 4 ADP + 4 Phosphate + PPi | cytosol | - | - | -
biomass_GmNeg: Biomass Reaction | 0.4 Protein biosynthesis + 0.15 RNA transcription + 0.05 DNA replication + 0.05 Lipid + 0.2 Cofactor Pool + 20 H2O + 20 ATP -> Biomass + 20 ADP + 20 Phosphate | cytosol | - | - | -
rxn08295_c: diacylglycerol kinase (n-C14:0) | 1,2-Diacyl-sn-glycerol ditetradecanoyl + ATP <-> 1,2-ditetradecanoyl-sn-glycerol 3-phosphate + ADP | cytosol | 2.7.1.107 | - | -
rxn10212_c: myristoyl-1-acylglycerol-3-phosphate O-acyltransferase | Myristoyl-CoA + 1-tetradecanoyl-sn-glycerol 3-phosphate + H+ <-> CoA + 1,2-ditetradecanoyl-sn-glycerol 3-phosphate | cytosol | 2.3.1.51 | - | -
rxn08200_c: CDP-Diacylglycerol pyrophostatase (n-C14:0) | CDP-1,2-ditetradecanoylglycerol + H2O <-> CMP + H+ + 1,2-ditetradecanoyl-sn-glycerol 3-phosphate | cytosol | 3.6.1.26 | - | -
rxn40643_c | 4 O2 + 2 L-Arginine + 4 H+ + 3 Reduced-flavodoxins <-> 4 H2O + 2 Citrulline + 2 NO + 3 Oxidized-flavodoxins | cytosol | 1.14.14.47 | - | -
rxn20769_c: Nitric Oxide,Nad(P)H:Oxygen Oxidoreductase | 2 O2 + 2 NO + NADH-P-OR-NOP <-> H+ + 2 Nitrate + NAD(P)+ | cytosol | 1.14.12.17 | - | -
rxn18920_c: 4-Aminobenzoate Hydroxylase | O2 + 2 H+ + ABEE + NADH-P-OR-NOP <-> p-Aminophenol + H2O + CO2 + NAD(P)+ | cytosol | 1.14.13.27 | - | -
rna_rxn: RNA transcription | 0.5 CTP + 0.5 UTP + 2 ATP + 0.5 GTP + H2O -> RNA transcription + 2 ADP + 2 Phosphate + PPi | cytosol | - | - | -
rxn05256_c: Amp,Sulfite:Thioredoxin-Disulfide Oxidoreductase(Adenosine-5'-Phosphosulfate-Forming) | APS + trdrd <-> Sulfite + AMP + H+ + trdox | cytosol | 1.8.4.10 | - | -
rxn31408_c: Hydrogen Sulfide Nadp Oxidoreductase | 3 H2O + NADP + H2S <-> NADPH + 5 H+ + Sulfite | cytosol | - | - | -
rxn09109_c: Phosphatidylglycerol synthase (n-C14:0) | CDP-1,2-ditetradecanoylglycerol + Glycerol-3-phosphate <-> Phosphatidylglycerophosphate ditetradecanoyl + CMP | cytosol | 2.7.8.5 | - | -
lipid_rxn: Lipid composition | 0.005 Phosphatidylglycerophosphate ditetradecanoyl + 0.005 Phosphatidylglycerophosphate dihexadecanoyl + 0.005 Phosphatidylglycerol dioctadecanoyl + 0.005 Diglucosyl-1,2 dipalmitoylglycerol + 0.005 Diglucosyl-1,2 dimyristoylglycerol + 0.005 Monoglucosyl-1,2 dipalmitoylglycerol + 0.005 Monoglucosyl-1,2 dimyristoylglycerol -> Lipid | cytosol | - | - | -
rxn03194_c: (S)-2-Aceto-2-hydroxybutanoate pyruvate-lyase (carboxylating) | 2-Oxobutyrate + 2-Hydroxyethyl-ThPP <-> 2-Aceto-2-hydroxybutanoate + TPP | cytosol | 2.2.1.6 | - | -
rxn33937_c: Lumped Isoleucine Synthesis | NADPH + H+ + 2-Aceto-2-hydroxybutanoate <-> 3MOP + H2O + NADP | cytosol | 1.1.1.86, 4.2.1.9 | - | -
rxn11347_c: Aminotransferase | L-Methionine + 3MOP <-> L-Isoleucine + 4-methylthio 2-oxobutyrate | cytosol | - | - | -
protein_rxn: Protein biosynthesis | 0.5 L-Asparagine + 0.05 L-Histidine + 0.5 L-Isoleucine + 0.5 L-Leucine + 0.5 L-Lysine + 0.5 L-Valine + 0.5 L-Alanine + 0.25 L-Arginine + 0.5 L-Aspartate + 0.05 L-Cysteine + 0.25 L-Glutamine + 0.5 L-Glutamate + 0.5 Glycine + 0.25 L-Methionine + 0.5 L-Phenylalanine + 0.25 L-Proline + 0.5 L-Serine + 0.5 L-Threonine + 0.05 L-Tryptophan + 0.25 L-Tyrosine + H2O + 20 ATP -> Protein biosynthesis + 20 ADP + 20 Phosphate | cytosol | - | - | -
rxn10202_c: Glycerol-3-Phosphate: Acyl-Coa Acyltransferase (16:0) | H+ + Glycerol-3-phosphate + Palmitoyl-CoA <-> CoA + 1-hexadecanoyl-sn-glycerol 3-phosphate | cytosol | 2.3.1.15 | - | -
rxn10211_c: palmitoyl-1-acylglycerol-3-phosphate O-acyltransferase | Palmitoyl-CoA + 1-hexadecanoyl-sn-glycerol 3-phosphate <-> 1,2-dihexadecanoyl-sn-glycerol 3-phosphate + CoA | cytosol | 2.3.1.51 | - | -
rxn34879_c: diacylglycerol kinase (n-C16:0) | 1,2-Diacyl-sn-glycerol dihexadecanoyl + ATP <-> ADP + 1,2-dihexadecanoyl-sn-glycerol 3-phosphate | cytosol | 2.7.1.107 | - | -
rxn08202_c: CDP-Diacylglycerol pyrophostatase (n-C16:0) | CDP-1,2-dihexadecanoylglycerol + H2O <-> CMP + H+ + 1,2-dihexadecanoyl-sn-glycerol 3-phosphate | cytosol | 3.6.1.26 | - | -
rxn16566_c: (R)-2-hydroxybutane-1,2,4-tricarboxylate hydro-lyase [(1R,2S)-1-hydroxybutane-1,2,4-tricarboxylate-forming] | Homocitrate <-> Homoisocitrate | cytosol | 4.2.1.114 | - | -
rxn41598_c | 40 H2O + 40 ATP + N2 + 12 Reduced-ferredoxins <-> 40 ADP + 40 Phosphate + 2 NH3 + 26 H+ + 3 H2 + 12 Oxidized-ferredoxins | cytosol | 1.18.6.2 | - | -
rxn10213_c: stearoyl-1-acylglycerol-3-phosphate O-acyltransferase | H+ + strcoa + 1-octadecanoyl-sn-glycerol 3-phosphate <-> 1,2-dioctadecanoyl-sn-glycerol 3-phosphate + CoA | cytosol | 2.3.1.51 | - | -
rxn08224_c: cardiolipin hydrolase (periplasm, n-C18:0) | cardiolipin tetraoctadecanoyl + H2O <-> 1,2-dioctadecanoyl-sn-glycerol 3-phosphate + Phosphatidylglycerol dioctadecanoyl | cytosol | - | - | -
rxn08231_c: cardiolipin synthase (periplasmic, n-C18:0) | 2 Phosphatidylglycerol dioctadecanoyl <-> cardiolipin tetraoctadecanoyl + Glycerol | cytosol | - | - | -
rxn09460_c: Myristicoyl-CoA desaturase (n-C14:0CoA -> n-C14:1CoA) | NADPH + O2 + 2 H+ + Myristoyl-CoA <-> Tetradecenoyl-CoA + 2 H2O + NADP | cytosol | - | - | -
rxn09472_c: fatty acid oxidation (double bonds on even num. carbon), peroxisomal | 6 H2O + 6 NAD + NADPH + 6 O2 + 6 CoA + Tetradecenoyl-CoA <-> 6 NADH + NADP + 7 Acetyl-CoA + 6 H2O2 + 6 H+ | cytosol | - | - | -
rxn19260_c: Carnitine O-Acetyltransferase | Acetyl-CoA + Carnitine <-> CoA + O-Acetylcarnitine | cytosol | 2.3.1.7 | mpn:MPN114 | -
cofactor_rxn: Cofactor Pool | 0.005 PAN + 0.005 Pyridoxol + 0.005 ABEE + 0.005 Mn2+ + 0.005 Mg + 0.005 Na+ + 0.005 Ca2+ + 0.005 Fe2+ + 0.005 K+ + 0.005 Cl- + 0.005 BIOT + 0.005 Folate + 0.005 Nicotinamide + 0.005 Riboflavin + 0.005 Thiamin + 0.005 Co2+ + 0.005 Acetyl-CoA + 0.0005 CoA + 0.0005 FAD + 0.005 NAD + 0.005 NADH + 0.005 NADP + 0.005 NADPH + 0.005 ATP + 0.005 ADP + 0.5 Phosphate + 0.005 PPi + 0.005 GTP + 0.005 GDP -> Cofactor Pool | cytosol | - | - | -
rxn09470_c: Fatty acid oxidation (double bond on even num. carbon), peroxisomal | Hexadecenoyl-CoA + 7 H2O + 7 NAD + NADPH + 7 O2 + 7 CoA <-> 7 NADH + NADP + 8 Acetyl-CoA + 7 H2O2 + 7 H+ | cytosol | - | - | -
rxn09468_c: Fatty acid oxidation (double bond on even num. carbon), peroxisomal | 8 H2O + 8 NAD + NADPH + 8 O2 + 8 CoA + Octadecenoyl-CoA <-> 8 NADH + NADP + 9 Acetyl-CoA + 8 H2O2 + 8 H+ | cytosol | - | - | -
rxn10643_c: Fatty acid oxidation (octadecenoate) | 8 H2O + ATP + 8 NAD + 9 CoA + 7 FAD + octadecenoate <-> 8 NADH + PPi + AMP + 9 Acetyl-CoA + 9 H+ + 7 FADH2 | cytosol | - | - | -
rxn10203_c: myristoyl-glycerol-3-phosphate O-acyltransferase | Glycerol-3-phosphate + Myristoyl-CoA <-> CoA + 1-tetradecanoyl-sn-glycerol 3-phosphate | cytosol | 2.3.1.15 | - | -
rxn09458_c: stearoyl-CoA desaturase (n-C18:0CoA -> n-C18:1CoA) | NADPH + O2 + 2 H+ + strcoa <-> Octadecenoyl-CoA + 2 H2O + NADP | cytosol | - | - | -
rxn09448_c: fatty-acid--CoA ligase (octadecenoate) | octadecenoate + ATP + CoA <-> PPi + AMP + Octadecenoyl-CoA | cytosol | - | - | -
rxn06418_c: Hydrogen selenide:NADP+ oxidoreductase | 3 H2O + 3 NADPH + Selenide <-> 3 NADP + 10 H+ + Selenite | cytosol | 1.8.1.2 | - | -
rxn11987_c: Hydrogen-sulfide:ferredoxin oxidoreductase | 3 H2O + Selenide + 6 Oxidizedferredoxin <-> 7 H+ + Selenite + 6 Reducedferredoxin | cytosol | 1.8.7.1 | - | -
rxn31383_c: L Glutamate Ferredoxin Oxidoreductase Transaminating | 7 Reducedferredoxin + 10 2-Oxoglutarate + 10 L-Glutamine + 20 H+ <-> 7 Oxidizedferredoxin + 20 L-Glutamate | cytosol | - | - | -
rxn18910_c: Sodium Pump | H2O [extracellular] + ATP [cytosol] + 2 K+ [extracellular] + 3 Na+ [extracellular] <-> ADP [cytosol] + Phosphate [cytosol] + H+ [cytosol] + 2 K+ [cytosol] + 3 Na+ [cytosol] | several | 3.6.3.9, 7.2.2.l | - | -
rxn08688_c: Hydrogen sulfide oxidation | 2 O2 + H2S -> Sulfate + H+ | cytosol | - | - | -
rxn09111_c: Phosphatidylglycerol synthase (n-C16:0) | CDP-1,2-dihexadecanoylglycerol + Glycerol-3-phosphate <-> Phosphatidylglycerophosphate dihexadecanoyl + CMP | cytosol | 2.7.8.5 | - | -
rxn09459_c: Palmitoyl-CoA desaturase (n-C16:0CoA -> n-C16:1CoA) | NADPH + O2 + 2 H+ + Palmitoyl-CoA <-> 2 H2O + NADP + Hexadecenoyl-CoA | cytosol | - | - | -
rxn13893_c: protoporphyrinogen oxidase anaerobic | ProtoporphyrinogenIX <-> 6 H+ + Protoporphyrin | cytosol | - | - | -
rxn10280_c: palmitoyl-UDP-glucosyltransferase (monoglucosyl) | UDP-glucose + 1,2-Diacyl-sn-glycerol dihexadecanoyl <-> UDP + Monoglucosyl-1,2 dipalmitoylglycerol | cytosol | - | - | -
rxn10271_c: palmitoyl-UDP-glucosyltransferase (diglucosyl) | Monoglucosyl-1,2 dipalmitoylglycerol + UDP-glucose <-> Diglucosyl-1,2 dipalmitoylglycerol + UDP | cytosol | - | - | -
rxn10281_c: myristoyl-UDP-glucosyltransferase (monoglucosyl) | UDP-glucose + 1,2-Diacyl-sn-glycerol ditetradecanoyl <-> UDP + Monoglucosyl-1,2 dimyristoylglycerol | cytosol | - | - | -
rxn10272_c: myristoyl-UDP-glucosyltransferase (diglucosyl) | Monoglucosyl-1,2 dimyristoylglycerol + UDP-glucose <-> Diglucosyl-1,2 dimyristoylglycerol + UDP | cytosol | - | - | -
rxn34053_c: Methenyltetrahydrofolate cyclohydrolase | H2O + 5-Methyltetrahydrofolate -> 4 H+ + 10-Formyltetrahydrofolate | cytosol | 3.5.4.9 | - | -